One subsystem of curated_model_2017_09_19_15:14:12 (gulermalaria/iPfal17_curation), a genome-scale metabolic model of an organism or community that the file does not name: 4 reactions and 4 genes.
The model file names no subsystems; reactions are grouped by the subsystem or pathway that their identifiers have in BiGG, VMH, KEGG or MetaCyc, so a group may be only a fragment of its pathway.

reaction | equation | compartment | EC | gene rule | PMID
Inorganic triphosphatase | H2O + Inorganic_triphosphate => H + Phosphate + Diphosphate | cytoplasm | 3.6.1.25 | PF14_0541 or PFC0710w | -
Inorganic diphosphatase | H2O + Diphosphate => 2 H + 2 Phosphate | cytoplasm | 3.6.1.1 | PF14_0541 or PFC0710w | -
Phosphoenolpyruvate carboxylase | CO2 + H2O + Phosphoenolpyruvate => H + Oxaloacetate + Phosphate | cytoplasm | 4.1.1.31 | PF14_0246 | -
Phosphoenolpyruvate carboxykinase (ATP) | ATP + Oxaloacetate => ADP + CO2 + Phosphoenolpyruvate | cytoplasm | 4.1.1.49 | PF13_0234 | -

Genes: PF14_0246, PF13_0234, PF14_0541, PFC0710w

Subsystem: Anaplerotic Reactions